One subsystem of succinateanerobicNO3 (SBRG/MetPath), a genome-scale metabolic model of Escherichia coli str. K-12 substr. MG1655: 23 reactions and 24 genes.

- D-Erythrose 4-phosphate + H2O + Phosphoenolpyruvate → 2-Dehydro-3-deoxy-D-arabino-heptonate 7-phosphate + Phosphate in the cytosol. 3-deoxy-D-arabino-heptulosonate 7-phosphate synthetase (EC 2.5.1.54), encoded by aroF [b2601] or aroG [b0754] or aroH [b1704].
- 2-Dehydro-3-deoxy-D-arabino-heptonate 7-phosphate → 3-Dehydroquinate + Phosphate in the cytosol. 3-dehydroquinate synthase (EC 4.2.3.4), encoded by aroB [b3389].
- 3-Dehydroquinate → 3-Dehydroshikimate + H2O in the cytosol. 3-dehydroquinate dehydratase, irreversible (EC 4.2.1.10), encoded by aroD [b1693].
- 3-Dehydroshikimate + H+ + NADPH ⇌ NADP+ + Shikimate in the cytosol. Shikimate dehydrogenase (EC 1.1.1.25, 1.1.1.282), encoded by ydiB [b1692] or aroE [b3281].
- ATP + Shikimate → ADP + H+ + Shikimate 5-phosphate in the cytosol. Shikimate kinase (EC 2.7.1.71), encoded by aroK [b3390] or aroL [b0388].
- Phosphoenolpyruvate + Shikimate 5-phosphate ⇌ 5-O-(1-Carboxyvinyl)-3-phosphoshikimate + Phosphate in the cytosol. 3-phosphoshikimate 1-carboxyvinyltransferase (EC 2.5.1.19), encoded by aroA [b0908].
- 5-O-(1-Carboxyvinyl)-3-phosphoshikimate → Chorismate + Phosphate in the cytosol. Chorismate synthase (EC 4.2.3.5), encoded by aroC [b2329].
- Chorismate + L-Glutamine → Anthranilate + L-Glutamate + H+ + Pyruvate in the cytosol. Anthranilate synthase (EC 4.1.3.27), encoded by trpD [b1263] and trpE [b1264].
- Acetyl-CoA + Anthranilate → N-Acetylanthranilate + CoA in the cytosol. Acetyl-CoA:anthranilate acetyltransferase, encoded by nhoA [b1463].
- Anthranilate + 5-Phospho-alpha-D-ribose 1-diphosphate → Diphosphate + N-(5-Phospho-D-ribosyl)anthranilate in the cytosol. Anthranilate phosphoribosyltransferase (EC 2.4.2.18), encoded by trpD [b1263].
- N-(5-Phospho-D-ribosyl)anthranilate → 1-(2-Carboxyphenylamino)-1-deoxy-D-ribulose 5-phosphate in the cytosol. Phosphoribosylanthranilate isomerase (irreversible) (EC 5.3.1.24), encoded by trpC [b1262].
- 1-(2-Carboxyphenylamino)-1-deoxy-D-ribulose 5-phosphate + H+ → C'-(3-Indolyl)-glycerol 3-phosphate + CO2 + H2O in the cytosol. Indole-3-glycerol-phosphate synthase (EC 4.1.1.48), encoded by trpC [b1262].
- C'-(3-Indolyl)-glycerol 3-phosphate + L-Serine → Glyceraldehyde 3-phosphate + H2O + L-Tryptophan in the cytosol. Tryptophan synthase (indoleglycerol phosphate) (EC 4.2.1.20), encoded by trpA [b1260] and trpB [b1261].
- H2O + L-Tryptophan ⇌ Indole + Ammonium + Pyruvate in the cytosol. Tryptophanase (L-tryptophan) (EC 4.1.99.1), encoded by tnaA [b3708].
- Indole + L-Serine → H2O + L-Tryptophan in the cytosol. Tryptophan synthase (indole) (EC 4.2.1.122, 4.2.1.20), encoded by trpA [b1260] and trpB [b1261].
- C'-(3-Indolyl)-glycerol 3-phosphate → Glyceraldehyde 3-phosphate + Indole in the cytosol. Tryptophan synthase (indoleglycerol phosphate) (EC 4.1.2.8, 4.2.1.20), encoded by trpA [b1260] and trpB [b1261].
- 2-Oxoglutarate + L-Phenylalanine ⇌ L-Glutamate + Phenylpyruvate in the cytosol. Phenylalanine transaminase (EC 2.6.1.1, 2.6.1.5, 2.6.1.57), encoded by tyrB [b4054] or aspC [b0928] or ilvE [b3770].
- 2-Oxoglutarate + L-Tyrosine ⇌ 3-(4-Hydroxyphenyl)pyruvate + L-Glutamate in the cytosol. Tyrosine transaminase (EC 2.6.1.1, 2.6.1.5, 2.6.1.57), encoded by tyrB [b4054] or aspC [b0928].
- Chorismate → Prephenate in the cytosol. Chorismate mutase (EC 5.4.99.5), encoded by pheA [b2599] or tyrA [b2600].
- NAD+ + Prephenate → 3-(4-Hydroxyphenyl)pyruvate + CO2 + NADH in the cytosol. Prephenate dehydrogenase (EC 1.3.1.12), encoded by tyrA [b2600].
- H+ + Prephenate → CO2 + H2O + Phenylpyruvate in the cytosol. Prephenate dehydratase (EC 4.2.1.51, 4.2.1.91), encoded by pheA [b2599].
- NAD+ + Quinate ⇌ 3-Dehydroquinate + 2 H+ + NADH in the cytosol. Quinate dehydrogenase (EC 1.1.1.24, 1.1.1.282), encoded by ydiB [b1692].
- H2O + Phosphotyrosine → Phosphate + L-Tyrosine in the periplasm. Phospho-L-tyrosine phosphatase (periplasmic), encoded by aphA [b4055].

Subsystem: Tyrosine, Tryptophan, and Phenylalanine Metabolism